One subsystem of AGORA2 Enterococcus faecalis RM4679, a genome-scale metabolic model of Enterococcus faecalis RM4679, version 2.01: 11 reactions and 11 genes.

reaction | equation | compartment | EC | gene rule | PMID
5aizc decarboxylase | 5-amino-1-(5-phospho-D-ribosyl)imidazole-4-carboxylate + H+ → 5-amino-1-(5-phospho-D-ribosyl)imidazole + CO2 | cytosol | 4.1.1.21 | ((UCO_RS15230 or UCO_RS13335) and UCO_RS13340) or (UCO_RS13335 or UCO_RS15230) or UCO_RS13340 | -
Adenosine Deaminase | Adenosine + H2O + H+ → Inosine + Ammonium | cytosol | 3.5.4.4 | UCO_RS04980 | -
Purine-Nucleoside Phosphorylase (Inosine) | Inosine + phosphate ⇌ Hypoxanthine + alpha-D-Ribose 1-phosphate | cytosol | 2.4.2.1, 2.4.2.15 | UCO_RS05045 or UCO_RS05040 | -
Purine-Nucleoside Phosphorylase (Deoxyinosine) | Deoxyinosine + phosphate ⇌ 2-Deoxy-D-ribose 1-phosphate + Hypoxanthine | cytosol | 2.4.2.1, 2.4.2.4 | UCO_RS05045 or UCO_RS05040 | -
Purine-Nucleoside Phosphorylase (Deoxyadenosine) | 2-deoxyadenosine + phosphate ⇌ 2-Deoxy-D-ribose 1-phosphate + Adenine | cytosol | 2.4.2.1 | UCO_RS05045 or UCO_RS05040 | -
Purine-Nucleoside Phosphorylase (Deoxyguanosine) | Deoxyguanosine + phosphate ⇌ 2-Deoxy-D-ribose 1-phosphate + Guanine | cytosol | 2.4.2.1, 2.4.2.4 | UCO_RS05045 or UCO_RS05040 | -
Purine-Nucleoside Phosphorylase (Guanosine) | Guanosine + phosphate ⇌ Guanine + alpha-D-Ribose 1-phosphate | cytosol | 2.4.2.1, 2.4.2.15 | UCO_RS05040 or UCO_RS05045 | -
allantoinase | Allantoin + H2O → allantoate + H+ | cytosol | 3.5.2.5 | UCO_RS18250 | -
5-Nucleotidase (IMP) | H2O + IMP → Inosine + phosphate | cytosol | 3.1.3.5, 3.1.3.99 | UCO_RS04565 | -
xanthine phosphoribosyltransferase | 5-Phospho-alpha-D-ribose 1-diphosphate + Xanthine → Diphosphate + Xanthosine 5-phosphate | cytosol | 2.4.2.22, 2.4.2.8 | UCO_RS05400 or UCO_RS15245 | -
Xanthine:NAD+ Oxidoreductase | H2O + NAD+ + Xanthine → H+ + NADH + Urate | cytosol | 1.17.1.4 | unknown gene and UCO_RS16240 and UCO_RS16240 | -

Genes: UCO_RS15230, UCO_RS13335, UCO_RS13340, UCO_RS04980, UCO_RS18250, UCO_RS04565, UCO_RS05045, UCO_RS05040, UCO_RS05400, UCO_RS15245, UCO_RS16240

Subsystem: Purine catabolism